Nucleotide sugar metabolism in Staphylococcus epidermidis NIHLM008
Subsystem of AGORA2 Staphylococcus epidermidis NIHLM008, a genome-scale metabolic model of Staphylococcus epidermidis NIHLM008, version 2.01. It holds 3 reactions and 5 genes.

- CDP-3,6-dideoxy-D-glucose ⇌ CDP-3,6-dideoxy-D-mannose in the cytosol. CDP-3,6-dideoxy-D-glucose 2-epimerase, encoded by HMPREF9977_RS01260 or wecB.
- ADP + D-Glucose 1-phosphate + proton ⇌ ADP alpha-D-glucoside(2-) + hydrogenphosphate in the cytosol. ADP:glucose-1-phosphate adenylyltransferase, encoded by sat.
- ATP + alpha-D-Ribose 5-phosphate ⇌ ADP + proton + D-Ribose 1,5-bisphosphate in the cytosol. ATP:D-ribose-5-phosphate 1-phosphotransferase, encoded by HMPREF9977_RS01220 or WP_001829979.1.